AGORA2 Salmonella enterica subsp enterica serovar Agona str 27 O 98: Reactions with no subsystem
Organism: Salmonella enterica subsp enterica serovar Agona str 27 O 98
32 reactions and 22 genes.

- ADP [cytosol] + 4 H+ [periplasm] + phosphate [cytosol] => ATP [cytosol] + H2O [cytosol] + 3 H+ [cytosol]. ATP synthase (four protons for one ATP), periplasmatic, no gene assigned.
- 2 H+ [cytosol] + 0.5 O2 [cytosol] + Ubiquinol-8 [cytosol] => H2O [cytosol] + 2 H+ [periplasm] + Ubiquinone-8 [cytosol]. cytochrome oxidase bd (ubiquinol-8: 2 protons), periplasmatic, no gene assigned.
- Formate [cytosol] + 3 H+ [cytosol] + Ubiquinone-8 [cytosol] => CO2 [cytosol] + 2 H+ [periplasm] + Ubiquinol-8 [cytosol]. formate dehydrogenase (quinone-8: 2 protons), periplasmatic, no gene assigned.
- 2 Fe2+ + H+ + NAD+ <=> 2 Fe3+ + NADH in the cytosol. Fe2 NAD oxidoreductase, encoded by SA27_RS21355.
- 0.0079397 10-Formyltetrahydrofolate + 0.0079397 2-Demethylmenaquinone 8 + 0.0079397 5-Methyltetrahydrofolate + 0.0079397 acyl carrier protein + 0.0018061 Peptidoglycan polymer (n subunits) + 0.0079397 Adenosylcobalamin + 0.26756 L-alanine + 0.0079397 S-Adenosyl-L-methionine + 0.1934 L-arginine + 0.14833 L-asparagine + 0.14833 L-aspartate + 41.2914 ATP + 0.0079397 calcium(2+) + 0.0079397 Chloride + 0.0085871 cardiolipin (tetraoctadecanoyl, n-C18:0) + 0.0085871 cardiolipin (14-methyl-hexadecanoyl, anteiso-C17) + 0.0085871 cardiolipin (15-methyl-hexadecanoyl, iso-C17) + 0.0079397 CoA + 0.0079397 Co2+ + 0.025039 core oligosaccharide lipid A + 0.026124 CTP + 0.0079397 Cu2+ + 0.056954 L-cysteine + 0.012872 dATP + 0.014001 dCTP + 0.014001 dGTP + DNA replication + 0.02504 dTDP-L-rhamnose + 0.012872 dTTP + 0.0079397 FAD + 0.0079397 Fe2+ + 0.0079397 Fe3+ + 0.261 L-glutamine + 0.261 L-glutamate + 0.40933 Glycine + 0.0079397 Reduced glutathione + 0.042403 GTP + 41.257 H+ + 0.081948 L-histidine + 0.27043 L-isoleucine + 0.0079397 potassium + 0.02504 KDO(2)-lipid IV(A) with laurate + 0.34746 L-leucine + 0.3237 L-lysine + 0.1135 L-methionine + 0.0079397 magnesium + 0.0079397 Mn2+ + 0.0079397 Menaquinone 8 + 0.0079397 NAD+ + 0.0079397 NADP+ + 0.0085871 phosphatidylethanolamine (dioctadecanoyl, n-C18:0) + 0.0085871 Phosphatidylethanolamine (14-methyl-hexadecanoyl, anteiso-C17) + 0.0085871 Phosphatidylethanolamine (15-methyl-hexadecanoyl, iso-C17) + 0.0085871 Phosphatidylglycerol (dioctadecanoyl, n-C18:0) + 0.0085871 Phosphatidylglycerol (14-methyl-hexadecanoyl, anteiso-C17) + 0.0085871 Phosphatidylglycerol (15-methyl-hexadecanoyl, iso-C17) + 0.17619 L-phenylalanine + 0.0079397 Protoheme + 0.16103 L-proline + Protein biosynthesis + 0.0079397 Putrescine + 0.0079397 Pyridoxal 5-phosphate + 0.0079397 Ubiquinone-8 + 0.0079397 Riboflavin + RNA transcription + 0.21675 L-serine + 0.0079397 Siroheme + 0.0079397 sulfate + 0.0079397 Spermidine + 0.0079397 5,6,7,8-Tetrahydrofolate + 0.0079397 Thiamine diphosphate + 0.18684 L-threonine + 0.054496 L-tryptophan + 0.11104 L-tyrosine + 0.0018061 Undecaprenyl diphosphate + 0.028225 UTP + 0.30772 L-valine + 0.0079397 Zinc => 0.0072242 Peptidoglycan polymer (n-1 subunits) + 41.257 ADP + 0.0079397 apoprotein + Produced biomass + 0.0079397 Cobinamide + 0.0079397 5,6-Dimethylbenzimidazole + 45.354 H2O + 41.2491 phosphate + 0.18489 Diphosphate in the cytosol. bio1, no gene assigned.
- H+ + NADH + Riboflavin => NAD+ + Reduced riboflavin in the cytosol. flavin reductase (NAD) (EC 1.5.1.36, 1.5.1.41), encoded by SA27_RS13150.
- Reduced ferredoxin + NADP+ => Oxidized ferredoxin + H+ + NADPH in the cytosol. frdo (EC 1.18.1.2), encoded by SA27_RS19435 or WP_000796301.1.
- Hydrogen [cytosol] + 2 H+ [cytosol] + Ubiquinone-8 [cytosol] => 2 H+ [periplasm] + Ubiquinol-8 [cytosol]. hydrogenase (ubiquinone-8: 2 protons), periplasmatic, no gene assigned.
- H+ + NADH + Ubiquinone-8 => NAD+ + Ubiquinol-8 in the cytosol. NADH dehydrogenase (ubiquinone-8 ) (EC 1.6.5.3), encoded by SA27_RS15885 or WP_000211053.1.
- 4.5 H+ [cytosol] + NADH [cytosol] + Ubiquinone-8 [cytosol] => 3.5 H+ [periplasm] + NAD+ [cytosol] + Ubiquinol-8 [cytosol]. NADH dehydrogenase (ubiquinone-8 & 3.5 protons), periplasmatic, no gene assigned.
- 2 H+ [cytosol] + Nitrate [cytosol] + Ubiquinol-8 [cytosol] => H2O [cytosol] + 2 H+ [periplasm] + Nitrite [cytosol] + Ubiquinone-8 [cytosol]. Nitrate reductase (Ubiquinol-8), periplasmatic, no gene assigned.
- 6 Ferricytochrome c + 2 H2O + Ammonium <=> 6 Ferrocytochrome C + 8 H+ + Nitrite in the cytosol. Cytochrome c nitrite reductase (EC 1.7.2.2), encoded by SA27_RS22565.
- Nitrate [periplasm] + Ubiquinol-8 [cytosol] => H2O [periplasm] + Nitrite [periplasm] + Ubiquinone-8 [cytosol]. Respiratory nitrate reductase, periplasmic (Ubiquinol), periplasmatic, no gene assigned.
- 2 H+ [periplasm] + 3 Menaquinol 8 [cytosol] + Nitrite [periplasm] => 2 H2O [periplasm] + 3 Menaquinone 8 [cytosol] + Ammonium [periplasm]. Ammonia-forming cytochrome c nitrite reductase, periplasmic (Menaquinol), periplasmatic, no gene assigned.
- Hydrogen [cytosol] + 2 H+ [cytosol] + Menaquinone 8 [cytosol] => 2 H+ [periplasm] + Menaquinol 8 [cytosol]. Hydrogenase (menaquinone8: 2 protons), periplasmatic, no gene assigned.
- 4 H+ [cytosol] + Menaquinol 8 [cytosol] + 0.5 O2 [cytosol] => H2O [cytosol] + 4 H+ [periplasm] + Menaquinone 8 [cytosol]. Cytochrome oxidase, proton pump (Menaquinol), periplasmatic, no gene assigned.
- H+ + Menaquinone 8 + NADH => Menaquinol 8 + NAD+ in the cytosol. NADH dehydrogenase (menaquinone-8 & 0 protons) (EC 1.6.5.3), encoded by SA27_RS15885 or WP_000211053.1.
- 2 H+ [cytosol] + Menaquinol 8 [cytosol] + 0.5 O2 [cytosol] => H2O [cytosol] + 2 H+ [periplasm] + Menaquinone 8 [cytosol]. cytochrome oxidase bd (menaquinol-8: 2 protons), periplasmatic, no gene assigned.
- Dimethyl sulfoxide + Menaquinol 8 => Dimethyl sulfide + H2O + Menaquinone 8 in the cytosol. Dimethyl sulfoxide reductase (Menaquinol 8) (EC 1.8.5.3), encoded by (SA27_RS11705 or SA27_RS24680) and (SA27_RS11700 or SA27_RS26945 or SA27_RS24685) and (SA27_RS14860 or SA27_RS11710 or SA27_RS24675).
- Dimethyl sulfoxide [periplasm] + Menaquinol 8 [cytosol] => Dimethyl sulfide [periplasm] + H2O [periplasm] + Menaquinone 8 [cytosol]. Dimethyl sulfoxide reductase (Menaquinol), periplasmatic, no gene assigned.
- 2 H+ [cytosol] + Menaquinol 8 [cytosol] + Nitrate [cytosol] => H2O [cytosol] + 2 H+ [periplasm] + Menaquinone 8 [cytosol] + Nitrite [cytosol]. Nitrate reductase (Menaquinol-8), periplasmatic, no gene assigned.
- Menaquinol 8 [cytosol] + Nitrate [periplasm] => H2O [periplasm] + Menaquinone 8 [cytosol] + Nitrite [periplasm]. Respiratory nitrate reductase, periplasmic (Menaquinol), periplasmatic, no gene assigned.
- 2 H+ [periplasm] + Nitrite [periplasm] + 3 Ubiquinol-8 [cytosol] => 2 H2O [periplasm] + Ammonium [periplasm] + 3 Ubiquinone-8 [cytosol]. Ammonia-forming cytochrome c nitrite reductase, periplasmic (Ubiquinol), periplasmatic, no gene assigned.
- H+ + Menaquinol 8 + Trimethylamine N-oxide => H2O + Menaquinone 8 + trimethylamine in the cytosol. Trimethylamine N-oxide reductase (menaquinol 8) (EC 1.6.6.9), encoded by (SA27_RS11705 or SA27_RS24680) and (SA27_RS24685 or SA27_RS26945 or SA27_RS11700) and (SA27_RS11710 or SA27_RS14860 or SA27_RS24675).
- H+ [periplasm] + Menaquinol 8 [cytosol] + Trimethylamine N-oxide [periplasm] => H2O [periplasm] + Menaquinone 8 [cytosol] + trimethylamine [periplasm]. Trimethylamine N-oxide reductase menaquinol 8 (extracellular) irreversible, periplasmatic, no gene assigned.
- 2-Demethylmenaquinol 8 [cytosol] + H+ [periplasm] + Trimethylamine N-oxide [periplasm] <=> 2-Demethylmenaquinone 8 [cytosol] + H2O [periplasm] + trimethylamine [periplasm]. Trimethylamine N-oxide reductase demethylmenaquinol 8 (extracellular), periplasmatic, no gene assigned.
- 2-Demethylmenaquinone 8 + Hydrogen => 2-Demethylmenaquinol 8 in the cytosol. Hydrogenase (Demethylmenaquinone-8: 2 protons) (EC 1.12.99.6), encoded by (SA27_RS07515 or SA27_RS20125 or SA27_RS09010) and (SA27_RS09005 or SA27_RS07530 or SA27_RS20130).
- 2-Demethylmenaquinol 8 + Dimethyl sulfoxide => 2-Demethylmenaquinone 8 + Dimethyl sulfide + H2O in the cytosol. Dimethyl sulfoxide reductase (Demethylmenaquinol 8) (EC 1.8.5.3), encoded by (SA27_RS11700 or SA27_RS24685 or SA27_RS26945) and (SA27_RS11705 or SA27_RS24680) and (SA27_RS24675 or SA27_RS11710 or SA27_RS14860).
- 2-Demethylmenaquinone 8 + H+ + NADH => 2-Demethylmenaquinol 8 + NAD+ in the cytosol. NADH dehydrogenase (demethylmenaquinone-8 & 0 protons) (EC 1.6.5.3), encoded by WP_000211053.1 or SA27_RS15885.
- 2-Demethylmenaquinol 8 [cytosol] + Dimethyl sulfoxide [periplasm] => 2-Demethylmenaquinone 8 [cytosol] + Dimethyl sulfide [periplasm] + H2O [periplasm]. Dimethyl sulfoxide reductase (2-demethylmenaquinone), periplasmatic, no gene assigned.
- 2-Demethylmenaquinol 8 + H+ + Trimethylamine N-oxide => 2-Demethylmenaquinone 8 + H2O + trimethylamine in the cytosol. Trimethylamine N-oxide reductase (demethylmenaquinol 8) (EC 1.6.6.9), encoded by (SA27_RS24680 or SA27_RS11705) and (SA27_RS26945 or SA27_RS24685 or SA27_RS11700) and (SA27_RS24675 or SA27_RS11710 or SA27_RS14860).
- Glycerol 3-phosphate + Chinone <=> Dihydroxyacetone phosphate + Hydroquinone in the cytosol. sn-glycerol 3-phosphate:quinone oxidoreductase, encoded by WP_000448178.1.

Genes: SA27_RS11705, SA27_RS24680, SA27_RS11700, SA27_RS26945, SA27_RS24685, SA27_RS14860, SA27_RS11710, SA27_RS24675, SA27_RS21355, SA27_RS13150, SA27_RS19435, WP_000796301.1, SA27_RS07515, SA27_RS20125, SA27_RS09010, SA27_RS09005, SA27_RS07530, SA27_RS20130, SA27_RS15885, WP_000211053.1, SA27_RS22565, WP_000448178.1